SRR9222448.asm1 (Gibbons-Lab/2021_microbiome_course_data): Cysteine Metabolism
Organism: an organism or community that the file does not name
16 reactions and 14 genes.
The model file names no subsystems; reactions are grouped by the subsystem or pathway that their identifiers have in BiGG, VMH, KEGG or MetaCyc, so a group may be only a fragment of its pathway.

1. 3-sulfino-alanine transaminase (irreversible) (3SALATAi), EC 2.6.1.1
   3-Sulfino-L-alanine + 2-Oxoglutarate + H+ <=> 3-Sulfinopyruvate + L-Glutamate  (cytosol)
   Genes: k141_217_3 or k141_229_17

2. Adenylyl-sulfate kinase (ADSK), EC 2.7.1.25
   Adenosine 5'-phosphosulfate + ATP => ADP + H+ + 3'-Phosphoadenylyl sulfate  (cytosol)

3. Phosphoadenylyl-sulfate reductase (thioredoxin) (PAPSR), EC 1.8.4.8
   3'-Phosphoadenylyl sulfate + Reduced thioredoxin => 2 H+ + Adenosine 3',5'-bisphosphate + Sulfite + Oxidized thioredoxin  (cytosol)
   Genes: k141_17_8 or k141_234_6

4. 3',5'-bisphosphate nucleotidase (BPNT), EC 3.1.3.7, 3.1.3.97
   H2O + Adenosine 3',5'-bisphosphate => AMP + Phosphate  (cytosol)
   Genes: k141_94_75

5. Alanyl aminopeptidase (cys-gly) (AMPTASECG), EC 3.4.11.1, 3.4.11.2, 3.4.11.23, 3.4.13.-, 3.4.13.18
   Cys Gly + H2O => L-Cysteine + Glycine  (cytosol)
   Genes: k141_119_137 or k141_1_55 or k141_94_88 or (k141_119_137 and k141_84_6)

6. Cysteine Desulfhydrase (CYSDS), EC 4.4.1.1, 4.4.1.28, 4.4.1.8
   L-Cysteine + H2O => Hydrogen sulfide + Ammonium + Pyruvate  (cytosol)
   Genes: k141_159_4 or k141_72_44

7. Cysteine synthase (CYSS), EC 2.5.1.47, 2.5.1.65
   O-Acetyl-L-serine + Hydrogen sulfide => Acetate + L-Cysteine + H+  (cytosol)
   Genes: k141_228_10 or k141_72_44

8. Cysteine desulfurase (CYSDSF)
   L-Cysteine <=> L-Alanine + Sulfur  (cytosol)
   Genes: k141_94_88

9. Cysteine transaminase (CYSTA), EC 2.6.1.1, 2.6.1.3
   2-Oxoglutarate + L-Cysteine => L-Glutamate + Mercaptopyruvate  (cytosol)
   Genes: k141_217_3 or k141_229_17 or k141_72_22

10. Cysteine synthase (CYSS_2), EC 2.5.1.47, 2.5.1.65
   O-Acetyl-L-serine + Hydrogen sulfide => Acetate + L-Cysteine + H+  (cytosol)
   Genes: k141_228_10

11. ASPA2
   3-Sulfino-L-alanine + 2-Oxoglutarate + H+ => 3-Sulfinopyruvate + L-Glutamate  (cytosol)
   Genes: k141_229_17

12. D-cysteine desulfhydrase (CYSDDS), EC 4.4.1.15
   D-Cysteine + H2O => Hydrogen sulfide + Ammonium + Pyruvate  (cytosol)

13. Serine O-acetyltransferase (SERAT), EC 2.3.1.30
   Acetyl-CoA + L-Serine <=> O-Acetyl-L-serine + CoA  (cytosol)
   Genes: k141_129_17

14. Cysteine synthase  Thiosulfate (AHSERL4), EC 2.5.1.47, 2.5.1.49, 4.2.99.8
   O-Acetyl-L-serine + Reduced thioredoxin + Thiosulfate => Acetate + L-Cysteine + H+ + Sulfite + Oxidized thioredoxin  (cytosol)
   Genes: k141_228_10 or k141_72_44

15. O-acetyl-L-serine sulfhydrylase (SLCYSS), EC 2.5.1.47
   O-Acetyl-L-serine + Thiosulfate => Acetate + S-Sulfo-L-cysteine  (cytosol)
   Genes: k141_228_10

16. S-sulfo-L-cysteine sulfite lyase (SCYSSL)
   2 Reduced glutathione + S-Sulfo-L-cysteine => L-Cysteine + Oxidized glutathione + H+ + Sulfite  (cytosol)

Genes: k141_217_3, k141_229_17, k141_228_10, k141_72_44, k141_119_137, k141_1_55, k141_94_88, k141_84_6, k141_94_75, k141_159_4, k141_72_22, k141_17_8, k141_234_6, k141_129_17